Sphingolipid metabolism in Lactobacillus paracasei Lc 10
Subsystem of AGORA2 Lactobacillus paracasei Lc 10, a genome-scale metabolic model of Lactobacillus paracasei Lc 10, version 2.01. It holds 6 reactions and 7 genes.
Reactions are grouped by the subsystem they have in other AGORA2 strains.

1. N-Acetyl-D-galactosaminyl-(N-acetylneuraminyl)-D-galactosyl-D-glucosylceramide Hydrolase (AGAGGCERH)
   N-Acetyl-D-galactosaminyl-1,4-beta-N-acetylneuraminyl-2,3-alpha-D- galactosyl-1,4-beta-D-glucosylceramide + H2O <=> N-acetylneuraminate + GA2  (cytoplasm)
   Genes: LCALC10_RS10530 or WP_003606118.1 or LCALC10_RS01310 or LCALC10_RS11260

2. (N-Acetylneuraminyl)-D-galactosyl-D-glucosylceramide hydrolase (DGALGCH)
   beta-D-Galactosyl-1,4-beta-D-glucosylceramide + N-acetylneuraminate <=> alpha-N-acetylneuraminosyl-(2->3)-beta-D-galactosyl-(1->4)-beta-D-glucosylceramide(1-) + H2O  (cytoplasm)
   Genes: WP_003606118.1 or LCALC10_RS01310 or LCALC10_RS10530 or LCALC10_RS11260

3. beta-D-Galactosyl-1,4-beta-D-glucosylceramide galactohydrolase (BGBGCGH)
   beta-D-Galactosyl-1,4-beta-D-glucosylceramide + H2O <=> D-Galactose + D-glucosyl-N-acylsphingosine  (cytoplasm)
   Genes: LCALC10_RS12040

4. beta-D-Galactosyl-1,4-beta-D-glucosylceramide galactohydrolase (BGSLGCGH)
   beta-D-Galactosyl-1,4-beta-D-glucosylceramide + H2O <=> beta D-Galactose + D-glucosyl-N-acylsphingosine  (cytoplasm)
   Genes: LCALC10_RS12040

5. Sphingomyelin Phosphodiesterase (HMR_0795), EC 3.1.4.12
   H2O + sphingomyelin betaine => choline phosphate(1-) + N-acylsphingosine + H+  (cytoplasm)
   Genes: LCALC10_RS07085 or WP_003579063.1

6. Sialidase, Cytosol (Neu2) (NEU21)
   N-acetylneuraminosyl-D-galactosyl-N-acetyl-D-galactosaminyl-(N-acetylneuraminosyl)-D-galactosyl-D-glucosylceramide dianion + H2O => N-acetylneuraminate + ganglioside GM1  (cytoplasm)
   Genes: WP_003606118.1 or LCALC10_RS10530 or LCALC10_RS01310 or LCALC10_RS11260